Cyanoamino acid metabolism in Burkholderia gladioli (strain BSR3)
Subsystem of Path2Models BMID000000140602, a genome-scale metabolic model of Burkholderia gladioli (strain BSR3). It holds 14 reactions and 26 genes.
The model assigns no subsystems; reactions are grouped by the KEGG pathway of their KEGG reaction, so a group may be only a fragment of its pathway. Arrows are two-way because the pipeline did not curate directions.

1. 5,10-Methylenetetrahydrofolate:glycine hydroxymethyltransferase (MNXR2619_i), EC 2.1.2.1
   (6R)-5,10-methylenetetrahydrofolate + H2O + glycine <=> L-serine + (6S)-5,6,7,8-tetrahydrofolate  (intracellular)
   Genes: bgla_1g07320 or bgla_1g01200 or MetaCyc_GHSQ_4451_MONOMER or MetaCyc_GHSQ_5182_MONOMER or MetaCyc_GHSQ_6816_MONOMER or MetaCyc_GHSQ_750_MONOMER

2. alpha-Aminopropiononitrile aminohydrolase (MNXR35865_i), EC 3.5.5.1
   H(+) + 2 H2O + alpha-aminopropionitrile <=> NH4(+) + alanine  (intracellular)
   Genes: bgla_1g01700 or bgla_1g06650

3. L-Asparagine amidohydrolase (MNXR842_i), EC 3.5.1.1, 3.5.1.38, 3.5.5.4
   NH4(+) + L-aspartate(1-) <=> L-asparagine zwitterion + H2O  (intracellular)
   Genes: bgla_1g23520 or bgla_1g07120 or bgla_2g28170 or MetaCyc_GHSQ_2220_MONOMER

4. L-aspartate:ammonia ligase (AMP-forming) (MNXR844_i), EC 6.3.1.1, 6.3.5.4
   H(+) + diphosphate(3-) + AMP + L-asparagine zwitterion <=> NH4(+) + ATP + L-aspartate(1-)  (intracellular)
   Genes: bgla_1g07120 or bgla_1g23520 or bgla_2g28170 or MetaCyc_GHSQ_6792_MONOMER or MetaCyc_GHSQ_3106_MONOMER

5. gamma-Amino-gamma-cyanobutanoate aminohydrolase (MNXR59296_i), EC 3.5.5.1
   2 H2O + gamma-Amino-gamma-cyanobutanoate <=> NH4(+) + glutamate(1-)  (intracellular)
   Genes: bgla_1g01700 or bgla_1g06650

6. Formamide amidohydrolase (MNXR2273_i), EC 3.5.1.49
   formamide + H2O <=> NH4(+) + formate  (intracellular)
   Genes: bgla_1g26790 or MetaCyc_GHSQ_4603_MONOMER or MetaCyc_GHSQ_2730_MONOMER

7. (5-Glutamyl)-peptide:amino-acid 5-glutamyltransferase (MNXR41383_i), EC 2.3.2.2
   H2O + gamma-Glutamyl-beta-cyanoalanine <=> H(+) + 3-cyano-L-alaninate + L-glutamate  (intracellular)
   Genes: bgla_1g26410 or bgla_1g35690 or bgla_2g06580 or bgla_2g09780 or bgla_2g16760

8. gamma-Glutamyl-beta-aminopropiononitrile amidohydrolase (MNXR59575_i), EC 2.3.2.2
   H2O + gamma-glutamyl-beta-aminopropiononitrile <=> β-aminopropionitrile + L-glutamate  (intracellular)
   Genes: bgla_1g26410 or bgla_1g35690 or bgla_2g06580 or bgla_2g09780 or bgla_2g16760

9. RXN-5341.c (MNXR22682_i), EC 3.2.1.21
   H2O + linamarin <=> beta-D-glucose + 2-hydroxy-2-methylpropanenitrile  (intracellular)
   Genes: bgla_2g25910 or MetaCyc_GHSQ_6566_MONOMER or MetaCyc_GHSQ_1081_MONOMER

10. RXN-9674.c (MNXR23958_i), EC 3.2.1.21
   beta-D-glucose + (2R)-2-hydroxy-2-methylbutanenitrile <=> lotaustralin + H2O  (intracellular)
   Genes: bgla_2g25910 or MetaCyc_GHSQ_6566_MONOMER or MetaCyc_GHSQ_1081_MONOMER

11. RXN-9588.c (MNXR12066_i), EC 3.2.1.-, 3.2.1.21
   H2O + dhurrin <=> beta-D-glucose + (S)-4-hydroxymandelonitrile  (intracellular)
   Genes: bgla_2g25910

12. amygdalin beta-glucosidase (MNXR8496_i), EC 3.2.1.117, 3.2.1.21
   H2O + (R)-amygdalin <=> (R)-prunasin + D-glucopyranose  (intracellular)
   Genes: bgla_2g25910

13. (R)-Prunasin beta-D-glucohydrolase (MNXR8497_i), EC 3.2.1.118, 3.2.1.21
   H2O + (R)-prunasin <=> mandelonitrile + D-glucopyranose  (intracellular)
   Genes: bgla_2g25910

14. (Z)-phenylacetaldehyde-oxime hydro-lyase (MNXR8700_i), EC 4.99.1.7
   H2O + phenylacetonitrile <=> (Z)-phenylacetaldoxime  (intracellular)
   Genes: MetaCyc_GHSQ_4830_MONOMER